One subsystem of AGORA2 Prevotella histicola JCM 15637 DNF00424, a genome-scale metabolic model of Prevotella histicola JCM 15637 DNF00424, version 2.01: 8 reactions and 11 genes.
Reactions are grouped by the subsystem they have in other AGORA2 strains.

1. aspartate carbamoyltransferase, EC 2.1.3.2
   L-aspartate + Carbamoyl phosphate => N-Carbamoyl-L-aspartate + H+ + phosphate  (cytoplasm)
   Genes: JCM15637_RS02040

2. dihydoorotic acid dehydrogenase (quinone8), EC 1.3.5.2
   (S)-dihydroorotate + Ubiquinone-8 => Orotate + Ubiquinol-8  (cytoplasm)
   Genes: JCM15637_RS10420 and JCM15637_RS10425

3. dihydroorotic acid (menaquinone-8), EC 1.3.5.2
   (S)-dihydroorotate + Menaquinone 8 => Menaquinol 8 + Orotate  (cytoplasm)
   Genes: JCM15637_RS10420 and JCM15637_RS10425

4. Orotidine-5-Phosphate Decarboxylase, EC 4.1.1.23
   H+ + Orotidine 5-phosphate => CO2 + UMP  (cytoplasm)
   Genes: JCM15637_RS00590

5. Uridine Kinase (ATP:Uridine), EC 2.7.1.213, 2.7.1.48
   ATP + Uridine => ADP + H+ + UMP  (cytoplasm)
   Genes: JCM15637_RS05190 or JCM15637_RS10120

6. uridine kinase (GTP:Uridine), EC 2.7.1.48
   GTP + Uridine => GDP + H+ + UMP  (cytoplasm)
   Genes: JCM15637_RS10120 or JCM15637_RS05190

7. uridine kinase (ITP:Uridine), EC 2.7.1.48
   ITP(3-) + Uridine => H+ + IDP(3-) + UMP  (cytoplasm)
   Genes: JCM15637_RS05190 or JCM15637_RS10120

8. yUMP synthetase, EC 4.2.1.70
   alpha-D-Ribose 5-phosphate + uracil <=> H2O + Pseudouridine 5-phosphate  (cytoplasm)
   Genes: (JCM15637_RS00575 and JCM15637_RS07570) or (JCM15637_RS05770 and unknown genes and JCM15637_RS06150 and JCM15637_RS08965)

Genes: JCM15637_RS02040, JCM15637_RS10420, JCM15637_RS10425, JCM15637_RS00590, JCM15637_RS05190, JCM15637_RS10120, JCM15637_RS00575, JCM15637_RS07570, JCM15637_RS05770, JCM15637_RS06150, JCM15637_RS08965

Subsystem: Pyrimidine synthesis